One subsystem of Stanieria-Cyanosphaera (paromita98/RECONSTRUCTION-OF-GENOME-SCALE-METABOLIC-MODEL), a genome-scale metabolic model of Stanieria cyanosphaera: 6 reactions and 2 genes.

1. 4-Coumarate:CoA ligase (AMP-forming), EC 6.2.1.12
   ATP + CoA + 4-Coumarate → PPi + H+ + AMP + 4-Coumaroyl-CoA  (cytosol)
   Genes: NC_019748_1_2945471_2947585

2. Caffeate:CoA ligase (AMP-forming), EC 6.2.1.12
   ATP + CoA + Caffeate → PPi + H+ + AMP + Caffeoyl-CoA  (cytosol)
   Genes: NC_019748_1_2945471_2947585

3. Ferulate:CoA ligase (AMP-forming), EC 6.2.1.34
   ATP + CoA + Ferulate → PPi + H+ + AMP + Feruloyl-CoA  (cytosol)
   Genes: NC_019748_1_245794_247245 or NC_019748_1_2945471_2947585

4. Sinapate:CoA ligase (AMP-forming), EC 6.2.1.12
   ATP + CoA + Sinapate → PPi + H+ + AMP + Sinapoyl-CoA  (cytosol)
   Genes: NC_019748_1_2945471_2947585

5. trans-Cinnamate:CoA ligase (AMP-forming), EC 6.2.1.12
   ATP + CoA + (E)-Cinnamate → PPi + H+ + AMP + Cinnamoyl-CoA  (cytosol)
   Genes: NC_019748_1_2945471_2947585

6. 4-coumarate:CoA ligase (AMP-forming), EC 6.2.1.12
   ATP + CoA + 5-Hydroxyferulate → PPi + AMP + 5-Hydroxyferuloyl-CoA  (cytosol)
   Genes: NC_019748_1_2945471_2947585

Subsystem: hydroxycinnamate sugar acid ester biosynthesis